One subsystem of 1267754.3 (emmamglass/PATHGENN), a genome-scale metabolic model of Corynebacterium urealyticum DSM 7111: 3 reactions and 8 genes.
The model file names no subsystems; reactions are grouped by the subsystem or pathway that their identifiers have in BiGG, VMH, KEGG or MetaCyc, so a group may be only a fragment of its pathway.
Gene identifiers with a prefix, such as fre:Franean1_4497, appear to be sequence matches in KEGG and can belong to other species.

reaction | equation | compartment | EC | gene rule | PMID
Acyl-Coa Oxidase | Myristoyl-CoA + O2 => H2O2 + (2E)-Tetradecenoyl-CoA | cytosol | 1.3.3.6 | fre:Franean1_4497 or cua:CU7111_1778 or cur:cu1753 or cur:cu1687 or gta:BCM27_19030 or rca:Rcas_1889 | -
Acyl-Coa Oxidase | Palmitoyl-CoA + O2 => (2E)-Hexadecenoyl-CoA + H2O2 | cytosol | 1.3.3.6 | fre:Franean1_4497 or cua:CU7111_1778 or cur:cu1753 or cur:cu1687 or gta:BCM27_19030 or rca:Rcas_1889 | -
Acyl-Coa Oxidase | Hexanoyl-CoA + O2 => (2E)-Hexenoyl-CoA + H2O2 | cytosol | 1.3.3.6 | fre:Franean1_4497 or cua:CU7111_1778 or cur:cu1753 or cur:cu1687 or gta:BCM27_19030 or cazo:G3A45_00360 or fnu:FN1424 or rca:Rcas_1889 | -

Subsystem: fatty acid beta-oxidation II (peroxisome)